Fatty acid oxidation in Serratia liquefaciens ATCC 27592
Subsystem of AGORA2 Serratia liquefaciens ATCC 27592, a genome-scale metabolic model of Serratia liquefaciens ATCC 27592, version 2.01. It holds 9 reactions and 9 genes.

1. acetyl-CoA C-acyltransferase (butanoyl-CoA) (r) (ACACT2r), EC 2.3.1.16
   Acetyl-CoA + Butanoyl-CoA <-> 3-Oxohexanoyl-CoA + Coenzyme A  (cytosol)
   Genes: (g.210587.CDS.179 or g.210587.CDS.3501) or (g.210587.CDS.179 or g.210587.CDS.3501 or g.210587.CDS.1001 or g.210587.CDS.3829)
   MetaNetX MNXR343

2. acetyl-CoA C-acyltransferase (hexanoyl-CoA) (r) (ACACT3r), EC 2.3.1.16
   Acetyl-CoA + Hexanoyl-CoA (n-C6:0CoA) <-> 3-Oxooctanoyl-CoA + Coenzyme A  (cytosol)
   Genes: g.210587.CDS.179 or g.210587.CDS.3501
   MetaNetX MNXR344

3. acetyl-CoA C-acyltransferase (octanoyl-CoA) (r) (ACACT4r), EC 2.3.1.16
   Acetyl-CoA + Octanoyl-CoA (n-C8:0CoA) <-> 3-Oxodecanoyl-CoA + Coenzyme A  (cytosol)
   Genes: g.210587.CDS.179 or g.210587.CDS.3501
   MetaNetX MNXR345

4. acetyl-CoA C-acyltransferase (decanoyl-CoA) (r) (ACACT5r), EC 2.3.1.16
   Acetyl-CoA + Decanoyl-CoA (n-C10:0CoA) <-> 3-Oxododecanoyl-CoA + Coenzyme A  (cytosol)
   Genes: g.210587.CDS.3501 or g.210587.CDS.179
   MetaNetX MNXR346

5. acetyl-CoA C-acyltransferase (dodecanoyl-CoA) (r) (ACACT6r), EC 2.3.1.16
   Acetyl-CoA + Dodecanoyl-CoA (n-C12:0CoA) <-> 3-Oxotetradecanoyl-CoA + Coenzyme A  (cytosol)
   Genes: g.210587.CDS.3501 or g.210587.CDS.179
   MetaNetX MNXR347

6. acetyl-CoA C-acyltransferase (tetradecanoyl-CoA) (r) (ACACT7r), EC 2.3.1.16
   Acetyl-CoA + Tetradecanoyl-CoA (n-C14:0CoA) <-> 3-oxopalmitoyl-CoA(4-) + Coenzyme A  (cytosol)
   Genes: g.210587.CDS.179 or g.210587.CDS.3501
   MetaNetX MNXR348

7. fatty-acyl-ACP hydrolase (FA80ACPHi), EC 3.1.2.21
   Water + Octanoyl-ACP (n-C8:0ACP) -> acyl carrier protein + proton + octanoate (n-C8:0)  (cytosol)
   Genes: g.210587.CDS.1485
   MetaNetX MNXR82687

8. Acetyl Coenzyme A Acp Transacylase (ACOATA), EC 2.3.1.38
   acyl carrier protein + Acetyl-CoA <-> Acetyl-ACP + Coenzyme A  (cytosol)
   Genes: (g.210587.CDS.934 or g.210587.CDS.1218) and g.210587.CDS.1838
   MetaNetX MNXR35617

9. Malonyl Coenzyme A-Acp Transacylase (MCOATA), EC 2.3.1.85
   acyl carrier protein + Malonyl-CoA <-> Coenzyme A + Malonyl-[acyl-carrier protein]  (cytosol)
   Genes: g.210587.CDS.981
   MetaNetX MNXR35619

Genes: g.210587.CDS.179, g.210587.CDS.3501, g.210587.CDS.1001, g.210587.CDS.3829, g.210587.CDS.934, g.210587.CDS.1218, g.210587.CDS.1838, g.210587.CDS.1485, g.210587.CDS.981